One subsystem of 1496.3136.PATRIC.KEGGprot.bhi (csbl/cdifficile_diet_interactions), a genome-scale metabolic model of an organism or community that the file does not name: 3 reactions and 2 genes.
The model file names no subsystems; reactions are grouped by the subsystem or pathway that their identifiers have in BiGG, VMH, KEGG or MetaCyc, so a group may be only a fragment of its pathway.
Gene identifiers with a prefix, such as psuu:Psuf_018500, appear to be sequence matches in KEGG and can belong to other species.

1. 4-fluoromuconolactone lyase (decyclizing), EC 5.5.1.1
   4-Fluoromuconolactone → 3-Fluoro-cis,cis-muconate + H+  (cytosol)
   Genes: psuu:Psuf_018500

2. 5-fluoromuconolactone lactonohydrolase, EC 3.1.1.45
   5-Fluoromuconolactone + H2O ⇌ F- + 2 H+ + Maleylacetate  (cytosol)
   Genes: pla:Plav_2252

3. 4-fluoromuconolactone lactonohydrolase, EC 3.1.1.45
   H2O + 4-Fluoromuconolactone ⇌ 2 H+ + F- + Maleylacetate  (cytosol)
   Genes: pla:Plav_2252

Subsystem: Fluorobenzoate degradation